A KEGG organism pathway
Organism: Rickettsia rickettsii Brazil (Prokaryotes > Bacteria > Alphaproteobacteria > Rickettsia)
Projected from a reference pathway through KEGG orthologs, so not all of it need apply to this organism.

[Genes]
dnaK (RPN_05575): molecular chaperone DnaK [K04043]
groEL (RPN_01670): chaperonin GroEL [K04077; EC 5.6.1.7]
RPN_07260: molecular chaperone HtpG [K04079]

The pathway described above: Integrated stress response (ISR) signaling pathway - Rickettsia rickettsii Brazil
KEGG pathway rrb04156
Class: Cellular Processes > Cell growth and death
